SRR9222184.asm1 (Gibbons-Lab/2021_microbiome_course_data): Polyprenyl Metabolism
Organism: an organism or community that the file does not name
6 reactions and 3 genes.
The model file names no subsystems; reactions are grouped by the subsystem or pathway that their identifiers have in BiGG, VMH, KEGG or MetaCyc, so a group may be only a fragment of its pathway.

- 2-C-methyl-D-erythritol 2,4-cyclodiphosphate + 2 Reduced ferredoxin => 2 Oxidized ferredoxin + H2O + Hmbpp c in the cytosol. HMEDS, encoded by k79_127_45.
- 2 H+ + Hmbpp c + NADH => H2O + Isopentenyl diphosphate + NAD+ in the cytosol. HMEDR, no gene assigned.
- Farnesyl diphosphate + 7 Isopentenyl diphosphate => All trans Decaprenyl diphosphate + 7 Diphosphate in the cytosol. Decaprenyl synthase (EC 2.5.1.91), encoded by k79_101_18 or k79_55_51.
- All trans Decaprenyl diphosphate + Isopentenyl diphosphate + H+ => Diphosphate + Undecaprenyl diphosphate in the cytosol. Undecaprenyl-diphosphate synthase, encoded by k79_55_51.
- Geranylgeranyl diphosphate + 7 Isopentenyl diphosphate + H+ => 7 Diphosphate + Undecaprenyl diphosphate in the cytosol. IPDPUDCT, encoded by k79_55_51.
- 2-C-methyl-D-erythritol 2,4-cyclodiphosphate + H+ => 1-hydroxy-2-methyl-2-(E)-butenyl 4-diphosphate + H2O in the cytosol. 2C-methyl-D-erythritol 2,4 cyclodiphosphate dehydratase, encoded by k79_127_45.

Genes: k79_101_18, k79_55_51, k79_127_45